Propanoate metabolism in Prosthecochloris aestuarii DSM 271
Subsystem of KBase model GCF_000020625.1, a genome-scale metabolic model of Prosthecochloris aestuarii DSM 271. It holds 4 reactions and 3 genes.
The model file names no subsystems; reactions are grouped by the subsystem or pathway that their identifiers have in BiGG, VMH, KEGG or MetaCyc, so a group may be only a fragment of its pathway.

reaction | equation | compartment | EC | gene rule | PMID
ATP:propanoate adenylyltransferase | PPi + Propionyladenylate -> ATP + Propionate | cytosol | 6.2.1.1, 6.2.1.17 | PAES_RS04410 and PAES_RS02515 | -
Propanoate:CoA ligase (ADP-forming) | ATP + CoA + Propionate <-> ADP + Phosphate + Propionyl-CoA | cytosol | 6.2.1.13 | PAES_RS02515 and PAES_RS04410 | -
ATP:propanoate phosphotransferase | ATP + Propionate <-> ADP + Propionyl phosphate | cytosol | 2.7.2.1, 2.7.2.15 | PAES_RS08100 | -
Propionyladenylate:CoA propionyltransferase | CoA + Propionyladenylate -> AMP + H+ + Propionyl-CoA | cytosol | 6.2.1.1, 6.2.1.17 | PAES_RS04410 and PAES_RS02515 | -